A KEGG organism pathway
Organism: Curtobacterium sp. SGAir0471 (Prokaryotes > Bacteria > Actinomycetota > Curtobacterium)
Projected from a reference pathway through KEGG orthologs, so not all of it need apply to this organism.

[Genes]
- C1N91_01945: beta-galactosidase [K01190; EC 3.2.1.23]
- C1N91_00175: beta-N-acetylhexosaminidase [K12373; EC 3.2.1.52]
- C1N91_04765: alpha-mannosidase [K01191; EC 3.2.1.24]
- C1N91_14845: alpha-mannosidase [K01191; EC 3.2.1.24]
- C1N91_02135: beta-mannosidase [K01192; EC 3.2.1.25]
- C1N91_14780: alpha-L-fucosidase [K01206; EC 3.2.1.51]

Name of this pathway: Other glycan degradation - Curtobacterium sp. SGAir0471
KEGG pathway cug00511
Class: Metabolism > Glycan biosynthesis and metabolism
